Folate Metabolism in an organism or community that the file does not name
Subsystem of SRR9206004.asm1 (Gibbons-Lab/2021_microbiome_course_data), a genome-scale metabolic model of an organism or community that the file does not name. It holds 18 reactions and 20 genes.
The model file names no subsystems; reactions are grouped by the subsystem or pathway that their identifiers have in BiGG, VMH, KEGG or MetaCyc, so a group may be only a fragment of its pathway.

- 2-Amino-4-hydroxy-6-(erythro-1,2,3-trihydroxypropyl)dihydropteridine triphosphate + 3 H2O -> Dihydroneopterin + 2 H+ + 3 Phosphate in the cytosol. Alkaline phosphatase  Dihydroneopterin (EC 3.1.3.1), encoded by k141_1_198 or k141_6_8.
- Folate + NADPH + H+ -> 7,8-Dihydrofolate + NADP+ in the cytosol. Folate reductase (EC 1.5.1.3), encoded by k141_21_266.
- 5-Formiminotetrahydrofolate + 2 H+ -> 5,10-Methenyltetrahydrofolate + Ammonium in the cytosol. Formimidoyltransferase cyclodeaminase reversible (EC 4.3.1.4), encoded by k141_47_191.
- H2O + 5,10-Methenyltetrahydrofolate <-> 10-Formyltetrahydrofolate + H+ in the cytosol. Methenyltetrahydrofolate cyclohydrolase (EC 1.5.1.15, 3.5.4.9), encoded by k141_12_381 or k141_47_193 or k141_5_123.
- H2O + 5,10-Methenyltetrahydrofolate -> 10-Formyltetrahydrofolate + H+ in the cytosol. Methenyltetrahydrofolate cyclohydrolase (EC 1.5.1.15, 3.5.4.9), encoded by k141_5_123.
- 5,10-Methylenetetrahydrofolate + NADP+ <-> 5,10-Methenyltetrahydrofolate + NADPH in the cytosol. Methylenetetrahydrofolate dehydrogenase (NADP) (EC 1.5.1.5), encoded by k141_12_381 or k141_5_123.
- H2O + 5,10-Methenyltetrahydrofolate -> 5-Formyltetrahydrofolate + H+ in the cytosol. Tetrahydrofolate aminomethyltransferase (EC 2.1.2.10), encoded by k141_12_384.
- 5-Formyltetrahydrofolate + H+ -> H2O + 5,10-Methenyltetrahydrofolate in the cytosol. Aminomethyltransferase (EC 2.1.2.10), encoded by k141_39_358.
- 5-Formyltetrahydrofolate + ATP -> ADP + 5,10-Methenyltetrahydrofolate + Phosphate in the cytosol. 5 formethyltetrahydrofolate cyclo ligase (EC 6.3.3.2), encoded by k141_31_142.
- 5-Formyltetrahydrofolate + L-Glutamate -> N-Formyl-L-glutamate + 5,6,7,8-Tetrahydrofolate in the cytosol. 5-Formyltetrahydrofolate (EC 2.1.2.5), encoded by k141_47_191.
- ATP + Formate + 5,6,7,8-Tetrahydrofolate -> 10-Formyltetrahydrofolate + ADP + Phosphate in the cytosol. Formate-tetrahydrofolate ligase (EC 6.3.4.3), encoded by k141_12_381 or k141_5_123.
- Glycine + NAD+ + 5,6,7,8-Tetrahydrofolate -> CO2 + 5,10-Methylenetetrahydrofolate + NADH + Ammonium in the cytosol. Glycine Cleavage System (EC 1.4.4.2, 1.8.1.4, 2.1.2.10), encoded by k141_48_44 or (k141_12_229 and k141_39_358 and k141_39_9 and k141_48_44) or (k141_12_229 and k141_39_358 and k141_39_9 and k141_48_79) or (k141_12_229 and k141_39_358 and k141_48_44 and k141_7_74) or (k141_12_229 and k141_39_358 and k141_48_79 and k141_7_74).
- 5,10-Methylenetetrahydrofolate + NAD+ -> 5,10-Methenyltetrahydrofolate + NADH in the cytosol. Methylenetetrahydrofolate dehydrogenase  NAD (EC 1.5.1.15), encoded by k141_5_123.
- 2 H+ + 5,10-Methylenetetrahydrofolate + NADH -> 5-Methyltetrahydrofolate + NAD+ in the cytosol. 5,10-methylenetetrahydrofolate reductase (NADH) (EC 1.5.1.20), encoded by k141_24_2.
- 2 H+ + 5,10-Methylenetetrahydrofolate + NADPH -> 5-Methyltetrahydrofolate + NADP+ in the cytosol. 5 10 methylenetetrahydrofolatereductase  NADPH (EC 1.5.1.20), encoded by k141_24_2 or k141_5_144.
- Glycolaldehyde + H2O + NAD+ -> Glycolate + 2 H+ + NADH in the cytosol. Glycolaldehyde dehydrogenase (EC 1.2.1.21), no gene assigned.
- 2 Amino 4 hydroxy 6 hydroxymethyl 7 8 dihydropteridine + ATP -> 2 Amino 4 hydroxy 6 hydroxymethyl 7 8 dihydropteridine diphosphate + AMP + H+ in the cytosol. 2-amino-4-hydroxy-6-hydroxymethyldihydropteridine diphosphokinase, encoded by k141_1_221 or k141_21_557 or k141_7_104.
- 2 Amino 4 hydroxy 6 hydroxymethyl 7 8 dihydropteridine diphosphate + 4-Aminobenzoate -> Dihydropteroate + Diphosphate in the cytosol. Dihydropteroate synthase (EC 2.5.1.15), encoded by k141_1_221.

Genes: k141_1_198, k141_6_8, k141_1_221, k141_21_266, k141_39_358, k141_47_191, k141_31_142, k141_12_381, k141_5_123, k141_48_44, k141_12_229, k141_39_9, k141_48_79, k141_7_74, k141_21_557, k141_7_104, k141_47_193, k141_24_2, k141_5_144, k141_12_384